One subsystem of filtered-Reactions.tbl (DriesClose/Validation-PaRMMoSaHN), a genome-scale metabolic model of an organism or community that the file does not name: 8 reactions and 2 genes.

- H+ + NADPH + Progesterone => NADP + 5alpha-Pregnane-3,20-dione in the cytosol. 5alpha-pregnane-3,20-dione:NADP+ 5-oxidoreductase (EC 1.3.1.22, 1.3.1.4, 1.3.1.30), encoded by MAHDIM_03265.
- H+ + NADPH + Cholestenone => NADP + 5alpha-Cholestan-3-one in the cytosol. 5alpha-cholestan-3-one:NADP+ delta4-oxidoreductase (EC 1.3.1.22, 1.3.1.4, 1.3.1.30), encoded by MAHDIM_03265.
- H+ + NADPH + Cortisone => NADP + 4,5alpha-Dihydrocortisone in the cytosol. 4,5alpha-dihydrocortisone:NADP+ delta4-oxidoreductase (EC 1.3.1.22, 1.3.1.4, 1.3.1.30), encoded by MAHDIM_03265.
- H+ + NADPH + DOC => NADP + Allopregnane-21-ol-3,20-dione in the cytosol. 5alpha-Dihydrodeoxycorticosterone:NADP+ 5-oxidoreductase (EC 1.3.1.22, 1.3.1.4, 1.3.1.30), encoded by MAHDIM_03265.
- NAD + Isolithocholate <=> H+ + NADH + 3-Oxo-5beta-cholanate in the cytosol. 3beta-hydroxycholanate 3-dehydrogenase (NAD+) forming isoLCA (EC 1.1.1.357), encoded by MAHDIM_04720.
- NADP + Isolithocholate <=> H+ + NADPH + 3-Oxo-5beta-cholanate in the cytosol. 3beta-hydroxycholanate 3-dehydrogenase (NADP+) forming isoLCA (EC 1.1.1.357), encoded by MAHDIM_04720.
- NAD + 3beta,12alpha-dihydroxy-5beta-cholan-24-oate <=> H+ + NADH + (5beta,12alpha)-12-hydroxy-3-oxocholan-24-oate in the cytosol. 3beta-hydroxycholanate 3-dehydrogenase (NAD+) forming isoDCA (EC 1.1.1.357), encoded by MAHDIM_04720.
- NADP + 3beta,12alpha-dihydroxy-5beta-cholan-24-oate <=> H+ + NADPH + (5beta,12alpha)-12-hydroxy-3-oxocholan-24-oate in the cytosol. 3beta-hydroxycholanate 3-dehydrogenase (NADP+) forming isoDCA (EC 1.1.1.357), encoded by MAHDIM_04720.

Subsystem: brassinolide biosynthesis II